# Cardiolipin Biosynthesis CL(10:0/10:0/a-13:0/19:0) (SMP0175590, PW177282)

Organism: Homo sapiens
Category: Metabolic

## Reactions among these elements
1. Dihydroxyacetone phosphate + NADH => Glycerol 3-phosphate + NAD; catalyst: Glycerol-3-phosphate dehydrogenase [NAD(+)], cytoplasmic (GPD1)
2. Decanoyl-CoA + Glycerol 3-phosphate => Coenzyme A + LysoPA(10:0/0:0); catalyst: Glycerol-3-phosphate acyltransferase (GPAM), glycerol-3-phosphate acyltransferase
3. LysoPA(10:0/0:0) + Decanoyl-CoA => Coenzyme A + PA(10:0/10:0); catalyst: 1-Acyl-sn-glycerol-3-phosphate acyltransferase epsilon

## Proteins
Glycerol-3-phosphate dehydrogenase [NAD(+)], cytoplasmic (GPD1, P21695); 1-Acyl-sn-glycerol-3-phosphate acyltransferase epsilon (AGPAT5, Q9NUQ2); Phosphatidate cytidylyltransferase 2 (CDS2, O95674); CDP-diacylglycerol--glycerol-3-phosphate 3-phosphatidyltransferase, mitochondrial (PGS1, Q32NB8); Phosphatidylglycerophosphatase and protein-tyrosine phosphatase 1 (PTPMT1, Q8WUK0); Cardiolipin synthase (CRLS1, Q9UJA2); Glycerol-3-phosphate acyltransferase

## Genes in the diagram
GPAM

## Metabolites
CDP-DG(10:0/10:0); Coenzyme A; Cytidine monophosphate; Cytidine triphosphate; Decanoyl-CoA; Dihydroxyacetone phosphate; Glycerol 3-phosphate; Hydrogen Ion; LysoPA(10:0/0:0); NAD; NADH; PA(10:0/10:0); PG(16:0/16:0); PGP(10:0/10:0); Phosphate; Pyrophosphate; Water

## Summary
Cardiolipin (CL) is an important component of the inner mitochondrial membrane where it constitutes about 20% of the total lipid composition. It is essential for the optimal function of numerous enzymes that are involved in mitochondrial energy metabolism (Wikipedia). Cardiolipin biosynthesis occurs mainly in the mitochondria, but there also exists an alternative synthesis route for CDP-diacylglycerol that takes place in the endoplasmic reticulum. This second route may supplement this pathway. All membrane-localized enzymes are coloured dark green in the image. First, dihydroxyacetone phosphate (or glycerone phosphate) from glycolysis is used by the cytosolic enzyme glycerol-3-phosphate dehydrogenase [NAD(+)] to synthesize sn-glycerol 3-phosphate. Second, the mitochondrial outer membrane enzyme glycerol-3-phosphate acyltransferase esterifies an acyl-group to the sn-1 position of sn-glycerol 3-phosphate to form 1-acyl-sn-glycerol 3-phosphate (lysophosphatidic acid or LPA). Third, the enzyme 1-acyl-sn-glycerol-3-phosphate acyltransferase converts LPA into phosphatidic acid (PA or 1,2-diacyl-sn-glycerol 3-phosphate) by esterifying an acyl-group to the sn-2 position of the glycerol backbone. PA is then transferred to the inner mitochondrial membrane to continue cardiolipin synthesis. Fourth, magnesium-dependent phosphatidate cytidylyltransferase catalyzes the conversion of PA into CDP-diacylglycerol. Fifth, CDP-diacylglycerol--glycerol-3-phosphate 3-phosphatidyltransferase synthesizes phosphatidylglycerophosphate (PGP). Sixth, phosphatidylglycerophosphatase and protein-tyrosine phosphatase dephosphorylates PGP to form phosphatidylglycerol (PG). Last, cardiolipin synthase catalyzes the synthesis of cardiolipin by transferring a phosphatidyl group from a second CDP-diacylglycerol to PG. It requires a divalent metal cation cofactor.

## References
PMID 16678169, PMID 21173190, PMID 22409430, PMID 16460752, PMID 24549054, PMID 7772607, PMID 14702039, PMID 17974005